One subsystem of Genome-scale model of Yarrowia lipolytica W29 (yhong075-sketch/iyali26_gem), a genome-scale metabolic model of Yarrowia lipolytica: 180 reactions and 1 gene.

1. raffinose invertase, EC 5.3.1.16
   raffinose + H2O -> D-fructose + melibiose  (extracellular)
   Genes: COBRAProtein7

Boundary reactions, extracellular, leaves the system: (1-3)-beta-D-glucan; (R)-carnitine; (R)-lactate; (R)-mevalonate; (R)-pantothenate; (R,R)-2,3-butanediol; (S)-lactate; (S)-malate; 1-(sn-glycero-3-phospho)-1D-myo-inositol; 1-acylglycerophosphocholine; 2'-deoxyadenosine; 2'-deoxyguanosine; 2'-deoxyinosine; 2'-deoxyuridine; 2-isopropylmalate; 2-oxoglutarate; 4-aminobenzoate; 5-aminolevulinate; 5-formyltetrahydrofolic acid; 7,8-diaminononanoate; 8-amino-7-oxononanoate; 9H-xanthine; acetaldehyde; acetate; adenine; adenosine 3',5'-bismonophosphate; adenosine; allantoate; allantoin; trehalose; alpha-D-glucosamine 6-phosphate; bicarbonate; choline; citrate; cytidine; cytosine; D-arabinose; D-fructose; D-galactose; D-galacturonate; D-glucitol; D-mannose; D-ribose; D-xylose; decanoate; deoxycytidine; dTTP; episterol; ergosterol; ethanol; ethanolamine; fecosterol; FMN; folate; formate; fumarate; gamma-aminobutyrate; glutathione disulfide; glutathione; glycerol; L-glycine; glycolaldehyde; glyoxylate; guanine; guanosine; hexadecanal; hypoxanthine; inosine; iron_Fe; isoamyl acetate; isoamylol; L-alanine; L-arabinitol; L-arabinose; L-arginine; L-asparagine; L-aspartate; L-cysteine; L-glucitol; L-glutamate; L-glutamine; L-histidine; L-homoserine; L-isoleucine; L-leucine; L-lysine; L-methionine; L-phenylalanine; L-proline; L-serine; L-sorbose; L-threonine; L-tryptophan; L-tyrosine; L-valine; lanosterol; laurate; maltose; myo-inositol; nicotinate; NMN; octanoate; ornithine; oxaloacetate; palmitate; palmitoleate; pectin; putrescine; pyruvate; riboflavin; S-adenosyl-L-methionine; S-methyl-L-methionine; sn-glycero-3-phosphocholine; spermidine; spermine; stearate; succinate; sucrose; sulphite; taurine; TDP; TMP; thymidine; uracil; urea; uridine; xanthosine; xylitol; zymosterol; 14-demethyllanosterol; ergosta-5,7,22,24(28)-tetraen-3beta-ol; butyrate; hexanoate; oleate; myristate; raffinose; melibiose; D-arabinitol; 2-Deoxy-D-Ribose; Palatinose; Salicin; 5-aminopentanoate; D-Glucosamine; (R)-3-Hydroxybutanoate; 5-Keto-D-Gluconic Acid; malonate; 3-oxalomalate; Dihydroxy-Acetone; N-Acetyl-D-Glucosamine; D-gluconate.

Boundary reactions, extracellular, leaves the system: 2-oxobutanoate; Gly-Asp; Propanoate; Gly_Glu; Ala-Gly; Gly-Pro; Indole 3 acetonitrile; alpha_Aminopropiononitrile; gamma Amino gamma cyanobutanoate; hexadecane; triolein; tributyrin; D-Limonene; 3-dehydroshikimate.

Boundary reactions, extracellular, both ways: ammonium; biotin; carbon dioxide; D-glucose; H+_p+1; oxygen; phosphate; potassium_K.H; pyridoxine; sodium_Na.H; sulphate; thiamine; H2O; Magnesium; pyridoxal.

Subsystem: Exchange